One subsystem of Lactobacillus casei strain P3 (Tjmoutinho/Lactobacillus), a genome-scale metabolic model of Lacticaseibacillus casei: 7 reactions and 3 genes.
The model file names no subsystems; reactions are grouped by the subsystem or pathway that their identifiers have in BiGG, VMH, KEGG or MetaCyc, so a group may be only a fragment of its pathway.

1. rxn04723, EC 1.2.1.-
   H2O + NAD + 3-Methylsalicylaldehyde ⇌ NADH + 2 H+ + 3-Methylsalicylate  (cytosol)
   Genes: 1582__SBML_DOThSBML_DOT__peg_._1503

2. (2-naphthyl)methanol:NAD+ oxidoreductase, EC 1.1.1.1
   NAD + (2-Naphthyl)methanol ⇌ NADH + H+ + 2-Naphthaldehyde  (cytosol)
   Genes: 1582__SBML_DOThSBML_DOT__peg_._1005 or 1582__SBML_DOThSBML_DOT__peg_._1283

3. rxn04737, EC 1.2.1.-
   H2O + NAD + 2-Naphthaldehyde ⇌ NADH + 2 H+ + 2-Naphthoic acid  (cytosol)
   Genes: 1582__SBML_DOThSBML_DOT__peg_._1503

4. salicylaldehyde:NAD+ oxidoreductase, EC 1.2.1.-, 1.2.1.65
   H2O + NAD + Salicylaldehyde ⇌ NADH + 2 H+ + SALC  (cytosol)
   Genes: 1582__SBML_DOThSBML_DOT__peg_._1503

5. 1-hydroxymethylnaphthalene:NAD+ oxidoreductase, EC 1.1.1.1
   NAD + 1-Naphthalenemethanol ⇌ NADH + H+ + 1-Naphthaldehyde  (cytosol)
   Genes: 1582__SBML_DOThSBML_DOT__peg_._1005 or 1582__SBML_DOThSBML_DOT__peg_._1283

6. rxn04727, EC 1.2.1.-
   H2O + NAD + 1-Naphthaldehyde ⇌ NADH + 2 H+ + 1-Naphthoic acid  (cytosol)
   Genes: 1582__SBML_DOThSBML_DOT__peg_._1503

7. rxn04744, EC 1.2.1.-
   H2O + NAD + 4-Hydroxymethylsalicylaldehyde ⇌ NADH + 2 H+ + 4-Hydroxymethylsalicylate  (cytosol)
   Genes: 1582__SBML_DOThSBML_DOT__peg_._1503

Genes: 1582__SBML_DOThSBML_DOT__peg_._1503, 1582__SBML_DOThSBML_DOT__peg_._1005, 1582__SBML_DOThSBML_DOT__peg_._1283

Subsystem: Naphthalene degradation